Vitamin B6 metabolism in Methanococcus maripaludis (strain C6 / ATCC BAA-1332)
Subsystem of Path2Models BMID000000140729, a genome-scale metabolic model of Methanococcus maripaludis (strain C6 / ATCC BAA-1332). It holds 2 reactions and 3 genes.
The model assigns no subsystems; reactions are grouped by the KEGG pathway of their KEGG reaction, so a group may be only a fragment of its pathway. Arrows are two-way because the pipeline did not curate directions.

1. Pyridoxal 5-phosphate synthase (MNXR60414_i), EC 4.3.3.6
   H(+) + pyridoxal 5'-phosphate + 3 H2O + L-glutamate + phosphate ⇌ D-ribulose 5-phosphate(2-) + L-glutamine zwitterion + D-glyceraldehyde 3-phosphate  (intracellular)
   Genes: MmarC6_1017 or MmarC6_0844

2. O-Phospho-4-hydroxy-L-threonine phospho-lyase (adding water) (MNXR239_i), EC 4.2.3.1
   H2O + 4-(phosphonooxy)-L-threonine ⇌ 4-hydroxy-L-threonine + phosphate  (intracellular)
   Genes: MmarC6_0817

Genes: MmarC6_1017, MmarC6_0844, MmarC6_0817